One subsystem of filtered-Reactions.tbl (DriesClose/Validation-PaRMMoSaHN), a genome-scale metabolic model of an organism or community that the file does not name: 4 reactions and 2 genes.

1. 5,10-methylenetetrahydrofolate:NADP+ oxidoreductase, EC 1.5.1.5
   NADP + 5-10-Methylenetetrahydrofolate ⇌ NADPH + 5-10-Methenyltetrahydrofolate  (cytosol)
   Genes: BCPNCO_10700

2. 5,10-Methenyltetrahydrofolate 5-hydrolase(decyclizing), EC 3.5.4.9
   H2O + 5-10-Methenyltetrahydrofolate ⇌ H+ + 10-Formyltetrahydrofolate  (cytosol)
   Genes: BCPNCO_10700

3. 5,10-Methylenetetrahydrofolate:glycine hydroxymethyltransferase, EC 2.1.2.1
   H2O + Glycine + 5-10-Methylenetetrahydrofolate ⇌ L-Serine + Tetrahydrofolate  (cytosol)
   Genes: BCPNCO_11595

4. 5,10-methylenetetrahydromethanopterin:glycine hydroxymethyltransferase, EC 2.1.2.1
   L-Serine + H4MPT → H2O + Glycine + 5,10-Methylenetetrahydromethanopterin  (cytosol)
   Genes: BCPNCO_11595 Closed in the default model.

Genes: BCPNCO_11595, BCPNCO_10700

Subsystem: folate transformations I